BV (cumbof/muODE): dTDP-sibirosamine biosynthesis
Organism: an organism or community that the file does not name
3 reactions and 4 genes.

reaction | equation | compartment | EC | gene rule | PMID
dTTP:alpha-D-glucose-1-phosphate thymidylyltransferase | Glucose-1-phosphate + TTP ⇌ PPi + dTDPglucose | cytosol | 2.7.7.24 | CP000139_1_2424 or CP000139_1_3977 | -
dTDPglucose 4,6-hydro-lyase | dTDPglucose → H2O + dTDP-4-oxo-6-deoxy-D-glucose | cytosol | 4.2.1.46 | CP000139_1_2427 or CP000139_1_309 | -
dTDP-4-dehydro-6-deoxy-D-glucose 3,5-epimerase | dTDP-4-oxo-6-deoxy-D-glucose ⇌ dTDP-4-oxo-L-rhamnose | cytosol | 5.1.3.13 | - | -